Pentose phosphate pathway in Gardnerella vaginalis
Subsystem of 2702.487 (emmamglass/bacterialvaginosis_interactions), a genome-scale metabolic model of Gardnerella vaginalis. It holds 13 reactions and 17 genes.
The model file names no subsystems; reactions are grouped by the subsystem or pathway that their identifiers have in BiGG, VMH, KEGG or MetaCyc, so a group may be only a fragment of its pathway.
Gene identifiers with a prefix, such as gva:HMPREF0424_1334, appear to be sequence matches in KEGG and can belong to other species.

reaction | equation | compartment | EC | gene rule | PMID
Ribokinase | D-Ribose + ATP <=> ADP + H+ + ribose-5-phosphate | cytosol | 2.7.1.15 | gva:HMPREF0424_1334 or mbj:KQ51_01759 or svi:Svir_18020 or phau:PH4a_17015 | -
5-phosphoribose isomerase | ribose-5-phosphate <=> D-Ribulose5-phosphate | cytosol | 5.3.1.6 | gva:HMPREF0424_0296 | -
Erythrose-4-Phosphate Epimerase | D-Ribulose5-phosphate <=> D-Xylulose5-phosphate | cytosol | 5.1.3.1 | gva:HMPREF0424_0803 | -
D-Xylulose 5-Phosphate D-Glyceraldehyde-3-Phosphate-Lyase (Adding Phosphate; Acetyl-Phosphate-Forming) | Phosphate + D-Xylulose5-phosphate => H2O + Glyceraldehyde3-phosphate + Acetylphosphate | cytosol | 4.1.2.22, 4.1.2.9 | gvg:HMPREF0421_20576 | -
Transaldolase | Sedoheptulose7-phosphate + Glyceraldehyde3-phosphate <=> D-fructose-6-phosphate + D-Erythrose4-phosphate | cytosol | 2.2.1.2 | gva:HMPREF0424_0903 | -
D-Fructose 6-phosphate:D-glyceraldehyde-3-phosphate glycolaldehyde transferase | D-Xylulose5-phosphate + D-Erythrose4-phosphate <=> Glyceraldehyde3-phosphate + 6-O-phosphonato-beta-D-fructofuranose | cytosol | 2.2.1.1 | gva:HMPREF0424_0902 | -
Transketolase | D-Xylulose5-phosphate + alpha-D-Ribose 5-phosphate <=> Glyceraldehyde3-phosphate + Sedoheptulose7-phosphate | cytosol | 2.2.1.1 | gva:HMPREF0424_0902 | -
Phosphogluconate Dehydrogenase (Decarboxylating) | NADP + 6-Phospho-D-gluconate <=> NADPH + CO2 + D-Ribulose5-phosphate | cytosol | 1.1.1.351, 1.1.1.44 | gva:HMPREF0424_0180 or snu:SPNA45_01674 | -
5-phosphoribose pyrophosphorylase | ATP + ribose-5-phosphate <=> AMP + H+ + PRPP | cytosol | 2.7.6.1 | gva:HMPREF0424_1175 or gva:HMPREF0424_1015 | -
Deoxyribokinase | deoxyribose-5-phosphate + ADP + H+ <=> Thyminose + ATP | cytosol | 2.7.1.15 | gva:HMPREF0424_1334 or mbj:KQ51_01759 or svi:Svir_18020 or phau:PH4a_17015 | -
Phosphoglucomutase | Ribose 1-phosphate <=> alpha-D-Ribose 5-phosphate | cytosol | 5.4.2.2, 5.4.2.7 | stur:STURON_00823 or gva:HMPREF0424_0298 | -
6-phosphoglucose dehydrogenase | NADP + beta-D-Glucose 6-phosphate <=> NADPH + H+ + 6-phospho-D-glucono-1-5-lactone | cytosol | 1.1.1.49 | gva:HMPREF0424_0185 | -
6-Phosphogluconolactonase | 6-phospho-D-glucono-1-5-lactone + H2O <=> 6-Phospho-D-gluconate + H+ | cytosol | 3.1.1.31 | gva:HMPREF0424_0183 | -

Genes: gva:HMPREF0424_0296, gva:HMPREF0424_1334, mbj:KQ51_01759, svi:Svir_18020, phau:PH4a_17015, gva:HMPREF0424_0803, gva:HMPREF0424_0903, stur:STURON_00823, gva:HMPREF0424_0298, gva:HMPREF0424_0183, gvg:HMPREF0421_20576, gva:HMPREF0424_0180, snu:SPNA45_01674, gva:HMPREF0424_1175, gva:HMPREF0424_1015, gva:HMPREF0424_0185, gva:HMPREF0424_0902